AGORA2 Salmonella enterica subsp enterica serovar Enteritidis str 648905 5 18: Biotin metabolism
Organism: Salmonella enterica subsp enterica serovar Enteritidis str 648905 5 18
19 reactions and 13 genes.

1. 8-amino-7-oxononanoate synthase, EC 2.3.1.47
   L-alanine + H+ + Pimeloyl-CoA ⇌ 8-Amino-7-oxononanoate + CO2 + CoA  (cytosol)

2. adenosylmethionine-8-amino-7-oxononanoate transaminase, EC 2.6.1.62
   8-Amino-7-oxononanoate + S-Adenosyl-L-methionine ⇌ S-Adenosyl-4-methylthio-2-oxobutanoate + 7,8-Diaminononanoate  (cytosol)
   Genes: 984228.3.1389.peg

3. dethiobiotin synthase, EC 6.3.3.3
   ATP + CO2 + 7,8-Diaminononanoate → ADP + Dethiobiotin + 3 H+ + phosphate  (cytosol)
   Genes: 984228.3.1385.peg or 984228.3.1424.peg

4. Biotin synthase, EC 2.8.1.6
   S-Adenosyl-L-methionine + Dethiobiotin + Sulfur → Biotin + 5-Deoxyadenosine + H+ + L-methionine  (cytosol)
   Genes: 984228.3.1388.peg

5. Biotin-amide amidohydrolase
   Biotin amide + H2O ⇌ Biotin + Ammonium  (cytosol)
   Genes: WP_000800208.1 or SEEE5518_RS32515

6. Biotin sulfoxide reductase, EC 1.-.-.-
   d-biotin d-sulfoxide + H+ + NADH → Biotin + H2O + NAD+  (cytosol)
   Genes: WP_000148453.1 or SEEE5518_RS45065

7. Biotin sulfoxide reductase, EC 1.-.-.-
   d-biotin d-sulfoxide + H+ + NADPH → Biotin + H2O + NADP+  (cytosol)
   Genes: WP_000148453.1 or SEEE5518_RS45065

8. biotin-carboxyl-carrier-protein:carbon-dioxide ligase (ADP-forming)
   Holocarboxylase (biotin covalent bound to Lys residue of apoC) + ATP + Bicarbonate → ADP + Carboxybiotin-carboxyl-carrier protein + H+ + phosphate  (cytosol)
   Genes: (SEEE5518_RS33185 and SEEE5518_RS44030 and SEEE5518_RS33180 and unknown gene) or WP_000815603.1

9. Biotinidase (Biotin), EC 3.5.1.12
   Biocytin + H2O → Biotin + L-lysine  (cytosol)
   Genes: SEEE5518_RS32515 or WP_000800208.1

10. Malonyl-CoA methyltransferase BioC, EC 2.1.1.197
   S-Adenosyl-L-methionine + Malonyl-CoA → S-Adenosyl-L-homocysteine + Malonyl-CoA methyl ester  (cytosol)

11. Malonyl-CoA condensation catalyzed by FabH
   H+ + Malonyl-[acyl-carrier protein] + Malonyl-CoA methyl ester → 3-ketoglutaryl-ACP methyl ester + CO2 + CoA  (cytosol)

12. 3-ketoacyl-ACP-reductase (FabG)
   3-ketoglutaryl-ACP methyl ester + H+ + NADPH → 3-hydroxyglutaryl-ACP methyl ester + NADP+  (cytosol)

13. 3-hydroxyacyl-ACP-dehydratase (FabZ)
   3-hydroxyglutaryl-ACP methyl ester → Enoylglutaryl-ACP methyl ester + H2O  (cytosol)

14. Enoyl-ACP-reductase (FabI)
   Enoylglutaryl-ACP methyl ester + H+ + NADPH → Glutaryl-ACP methyl ester + NADP+  (cytosol)

15. Glutaryl-ACP condensation catalyzed by FabB or FabF
   Glutaryl-ACP methyl ester + H+ + Malonyl-[acyl-carrier protein] → 3-ketopimeloyl-ACP methyl ester + acyl carrier protein + CO2  (cytosol)

16. 3-ketoacyl-ACP-reductase (FabG)
   3-ketopimeloyl-ACP methyl ester + H+ + NADPH → 3-hydroxypimeloyl-ACP methyl ester + NADP+  (cytosol)

17. 3-hydroxyacyl-ACP-dehydratase (FabZ)
   3-hydroxypimeloyl-ACP methyl ester → Enoylpimeloyl-ACP methyl ester + H2O  (cytosol)

18. Enoyl-ACP-reductase (FabI)
   Enoylpimeloyl-ACP methyl ester + H+ + NADPH → NADP+ + Pimeloyl-ACP methyl ester  (cytosol)

19. Cleavage of ester from pimeloyl-ACP methyl ester (BioH), EC 3.1.1.85
   H2O + Pimeloyl-ACP methyl ester → H+ + methanol + Pimeloyl-ACP  (cytosol)
   Genes: 984228.3.4372_4.peg